AGORA2 Escherichia coli TW11039: Unassigned
Organism: Escherichia coli TW11039
3 reactions and 2 genes.

reaction | equation | compartment | EC | gene rule | PMID
Propanoate:CoA ligase (AMP-forming) irreversible | ATP + H+ + Propionate => Propinol adenylate + Diphosphate | cytosol | - | ECTW11039_RS01145 | -
Propinol Adenylate:Coa Ligase (AMP-Forming) Ec:6.2.1.17 Ec:6.2.1.1 | Propinol adenylate + CoA <=> AMP + H+ + Propanoyl-CoA | cytosol | 6.2.1.17 | ECTW11039_RS01145 | -
ATP:(R)-Glycerate 3-Phosphotransferase Ec:2.7.1.31 | ATP + D-glycerate => 3-Phospho-D-glycerate + ADP + H+ | cytosol | 2.7.1.31 | ECTW11039_RS21590 | -